One subsystem of iCN718 strain model 470.2122, a genome-scale metabolic model of Acinetobacter baumannii strain 470.2122: 10 reactions and 8 genes.

- GTP C10H12N5O14P3 + 3 H2O → 2 5 Diamino 6 hydroxy 4 5 phosphoribosylamino pyrimidine C9H14N5O8P + Formate + 2 H+ + Diphosphate in the cytosol. GTP cyclohydrolase II, encoded by ABAYE0096 or ABAYE0379.
- 2 5 Diamino 6 hydroxy 4 5 phosphoribosylamino pyrimidine C9H14N5O8P + H2O + H+ → 5-Amino-6-(5'-phosphoribosylamino)uracil + Ammonium in the cytosol. Diaminohydroxyphosphoribosylaminopyrimidine deaminase, encoded by ABAYE3546.
- 5-Amino-6-(5'-phosphoribosylamino)uracil + H+ + NADPH → 5-Amino-6-(5'-phosphoribitylamino)uracil + NADP+ in the cytosol. 5-amino-6-(5-phosphoribosylamino)uracil reductase (EC 1.1.1.193), encoded by ABAYE3546.
- 5-Amino-6-(5'-phosphoribitylamino)uracil + H2O → 4-(1-D-Ribitylamino)-5-aminouracil + Phosphate in the cytosol. Pyrimidine phosphatase (EC 3.1.3.-, 3.1.3.104), no gene assigned.
- 4-(1-D-Ribitylamino)-5-aminouracil + 3,4-dihydroxy-2-butanone 4-phosphate → 6,7-Dimethyl-8-(1-D-ribityl)lumazine + 2 H2O + Phosphate in the cytosol. Riboflavin synthase (EC 2.5.1.78, 2.5.1.9), encoded by ABAYE0095.
- 2 6,7-Dimethyl-8-(1-D-ribityl)lumazine → 4-(1-D-Ribitylamino)-5-aminouracil + Riboflavin C17H20N4O6 in the cytosol. Riboflavin synthase (EC 2.5.1.9), encoded by ABAYE3544.
- ATP C10H12N5O13P3 + Riboflavin C17H20N4O6 → ADP C10H12N5O10P2 + FMN C17H19N4O9P + H+ in the cytosol. Riboflavin kinase (EC 2.7.1.26), encoded by ABAYE3851.
- ATP C10H12N5O13P3 + FMN C17H19N4O9P + H+ → FAD + Diphosphate in the cytosol. FMN adenylyltransferase (EC 2.7.7.2), encoded by ABAYE3851.
- D-Ribulose 5-phosphate → 3,4-dihydroxy-2-butanone 4-phosphate + Formate + H+ in the cytosol. 3,4-Dihydroxy-2-butanone-4-phosphate synthase (EC 4.1.99.12), encoded by ABAYE0096 or ABAYE2987.
- 5,6-Dimethylbenzimidazole + Nicotinate D-ribonucleotide → N1-(5-Phospho-alpha-D-ribosyl)-5,6-dimethylbenzimidazole + H+ + Nicotinate in the cytosol. Nicotinate-nucleotide dimethylbenzimidazole phosphoribosyltransferase (EC 2.4.2.21), encoded by ABAYE1993.

Subsystem: Riboflavin metabolism